One subsystem of KBase model GCF_000953135.1, a genome-scale metabolic model of Legionella fallonii LLAP-10: 103 reactions and 15 genes.
The model file names no subsystems; reactions are grouped by the subsystem or pathway that their identifiers have in BiGG, VMH, KEGG or MetaCyc, so a group may be only a fragment of its pathway.

1. Lysophospholipase L1 (2-acylglycerophosphoethanolamine, n-C16:1) (periplasm), EC 3.1.1.5
   H2O + 1-Acyl-sn-glycero-3-phosphoethanolamine hexadec-9-enoyl <=> H+ + Glycerophosphoethanolamine + hexadecenoate  (cytosol)
   Genes: LFA_RS15125

2. Lysophospholipase L2 (2-acylglycerophosphoethanolamine, n-C12:0), EC 3.1.1.5
   H2O + 2-Acyl-sn-glycero-3-phosphoethanolamine dodecanoyl <=> H+ + Glycerophosphoethanolamine + ddca  (cytosol)
   Genes: LFA_RS15125

3. Lysophospholipase L1 (2-acylglycerophosphoethanolamine, n-C18:1) (periplasm), EC 3.1.1.5
   H2O + L-2-Lysophosphatidylethanolamine <=> H+ + Glycerophosphoethanolamine + octadecenoate  (cytosol)
   Genes: LFA_RS15125

4. Lysophospholipase L2 (2-acylglycerophosphoethanolamine, n-C16:0), EC 3.1.1.5
   H2O + 2-Acyl-sn-glycero-3-phosphoethanolamine (n-C16:0) <=> H+ + Palmitate + Glycerophosphoethanolamine  (cytosol)
   Genes: LFA_RS15125

5. Lysophospholipase L1 (2-acylglycerophosphotidate, n-C16:0) (periplasm), EC 3.1.1.5
   H2O + 1-hexadecanoyl-sn-glycerol 3-phosphate <=> 2 H+ + Glycerol-3-phosphate + Palmitate  (cytosol)
   Genes: LFA_RS15125

6. Lysophospholipase L2 (2-acylglycerophosphotidate, n-C12:0), EC 3.1.1.5
   H2O + 2-dodecanoyl-sn-glycerol 3-phosphate <=> 2 H+ + Glycerol-3-phosphate + ddca  (cytosol)
   Genes: LFA_RS15125

7. Lysophospholipase L1 (2-acylglycerophosphotidate, n-C12:0) (periplasm), EC 3.1.1.5
   H2O + 1-dodecanoyl-sn-glycerol 3-phosphate <=> H+ + Glycerol-3-phosphate + ddca  (cytosol)
   Genes: LFA_RS15125

8. Lysophospholipase L2 (2-acylglycerophosphotidate, n-C18:1), EC 3.1.1.5
   H2O + 2-octadec-11-enoyl-sn-glycerol 3-phosphate <=> 2 H+ + Glycerol-3-phosphate + octadecenoate  (cytosol)
   Genes: LFA_RS15125

9. Lysophospholipase L1 (2-acylglycerophosphotidate, n-C18:1) (periplasm), EC 3.1.1.5
   H2O + 1-octadec-11-enoyl-sn-glycerol 3-phosphate <=> 2 H+ + Glycerol-3-phosphate + octadecenoate  (cytosol)
   Genes: LFA_RS15125

10. sn-Glycerol-3-phosphate:NADP+ 2-oxidoreductase, EC 1.1.1.94
   NADP + Glycerol-3-phosphate <=> NADPH + H+ + Glycerone-phosphate  (cytosol)
   Genes: LFA_RS10460
   KEGG R00844

11. sn-Glycerol-3-phosphate:NAD+ 2-oxidoreductase, EC 1.1.1.8, 1.1.1.94
   NAD + Glycerol-3-phosphate <=> NADH + H+ + Glycerone-phosphate  (cytosol)
   Genes: LFA_RS10460
   KEGG R00842

12. glycerol-3-phosphate acyltransferase (C18:0), EC 2.3.1.15
   H+ + Glycerol-3-phosphate + Octadecanoyl-ACP => ACP + 1-octadecanoyl-sn-glycerol 3-phosphate  (cytosol)
   Genes: LFA_RS05935 and LFA_RS14900

13. Lysophospholipase L1 (2-acylglycerophosphotidate, n-C18:0) (periplasm), EC 3.1.1.5
   H2O + 1-octadecanoyl-sn-glycerol 3-phosphate <=> H+ + Glycerol-3-phosphate + ocdca  (cytosol)
   Genes: LFA_RS15125

14. Phosphatidylglycerol synthase (n-C16:0), EC 2.7.8.5
   Glycerol-3-phosphate + CDP-1,2-dihexadecanoylglycerol <=> CMP + Phosphatidylglycerophosphate dihexadecanoyl  (cytosol)
   Genes: LFA_RS16130 and LFA_RS13130

15. phosphatidylglycerol phosphate phosphatase (n-C16:0), EC 3.1.3.27
   H2O + Phosphatidylglycerophosphate dihexadecanoyl => Phosphate + H+ + Phosphatidylglycerol dihexadecanoyl  (cytosol)
   Genes: LFA_RS09520

16. Phosphatidylglycerol synthase (n-C18:1), EC 2.7.8.5
   Glycerol-3-phosphate + CDP-1,2-dioctadec-11-enoylglycerol <=> CMP + Phosphatidylglycerophosphate dioctadec-11-enoyl  (cytosol)
   Genes: LFA_RS16130 and LFA_RS13130

17. phosphatidylglycerol phosphate phosphatase (n-C18:1), EC 3.1.3.27
   H2O + Phosphatidylglycerophosphate dioctadec-11-enoyl => Phosphate + H+ + Phosphatidylglycerol dioctadec-11-enoyl  (cytosol)
   Genes: LFA_RS09520

18. Lysophospholipase L2 (2-acylglycerophosphotidate, n-C18:0), EC 3.1.1.5
   H2O + 2-octadecanoyl-sn-glycerol 3-phosphate <=> 2 H+ + Glycerol-3-phosphate + ocdca  (cytosol)
   Genes: LFA_RS15125

19. Lysophospholipase L2 (2-acylglycerophosphotidate, n-C16:1), EC 3.1.1.5
   H2O + 2-hexadec-9-enoyl-sn-glycerol 3-phosphate <=> 2 H+ + Glycerol-3-phosphate + hexadecenoate  (cytosol)
   Genes: LFA_RS15125

20. glycerol-3-phosphate acyltransferase (C12:0), EC 2.3.1.15
   Glycerol-3-phosphate + Dodecanoyl-ACP => ACP + 1-dodecanoyl-sn-glycerol 3-phosphate  (cytosol)
   Genes: LFA_RS05935 and LFA_RS14900

21. 1-tetradecanoyl-sn-glycerol 3-phosphate O-acyltransferase (n-C12:0), EC 2.3.1.51
   H+ + Dodecanoyl-ACP + 1-dodecanoyl-sn-glycerol 3-phosphate => ACP + 1,2-didodecanoyl-sn-glycerol 3-phosphate  (cytosol)
   Genes: LFA_RS02010 and LFA_RS09445

22. CDP-diacylglycerol synthetase (n-C12:0), EC 2.7.7.41
   CTP + 1,2-didodecanoyl-sn-glycerol 3-phosphate <=> PPi + H+ + CDP-1,2-didodecanoylglycerol  (cytosol)
   Genes: LFA_RS11960

23. Phosphatidylserine syntase (n-C12:0), EC 2.7.8.8
   L-Serine + CDP-1,2-didodecanoylglycerol => CMP + 2 H+ + phosphatidylserine didodecanoyl  (cytosol)
   Genes: LFA_RS12065

24. Phosphatidylserine decarboxylase (n-C12:0), EC 4.1.1.65
   2 H+ + phosphatidylserine didodecanoyl <=> CO2 + phosphatidylethanolamine didodecanoyl  (cytosol)
   Genes: LFA_RS17255

25. Phosphatidylglycerol synthase (n-C12:0), EC 2.7.8.5
   Glycerol-3-phosphate + CDP-1,2-didodecanoylglycerol <=> CMP + Phosphatidylglycerophosphate didodecanoyl  (cytosol)
   Genes: LFA_RS16130 and LFA_RS13130

26. phosphatidylglycerol phosphate phosphatase (n-C14:0), EC 3.1.3.27
   H2O + Phosphatidylglycerophosphate didodecanoyl => Phosphate + H+ + Phosphatidylglycerol didodecanoyl  (cytosol)
   Genes: LFA_RS09520

27. diacylglycerol kinase (n-C12:0), EC 2.7.1.107
   ATP + 1,2-Diacyl-sn-glycerol didodecanoyl <=> ADP + 1,2-didodecanoyl-sn-glycerol 3-phosphate  (cytosol)
   Genes: LFA_RS16290

28. Phosphatidylglycerol synthase (n-C18:0), EC 2.7.8.5
   Glycerol-3-phosphate + CDP-1,2-dioctadecanoylglycerol <=> CMP + Phosphatidylglycerophosphate dioctadecanoyl  (cytosol)
   Genes: LFA_RS16130 and LFA_RS13130

29. phosphatidylglycerol phosphate phosphatase (n-C18:0), EC 3.1.3.27
   H2O + Phosphatidylglycerophosphate dioctadecanoyl => Phosphate + H+ + Phosphatidylglycerol dioctadecanoyl  (cytosol)
   Genes: LFA_RS09520

30. Lysophospholipase L2 (2-acylglycerophosphotidate, n-C16:0), EC 3.1.1.5
   H2O + 2-hexadecanoyl-sn-glycerol 3-phosphate <=> 2 H+ + Glycerol-3-phosphate + Palmitate  (cytosol)
   Genes: LFA_RS15125

31. glycerol-3-phosphate acyltransferase (C14:0), EC 2.3.1.15
   Glycerol-3-phosphate + Myristoyl-ACP => ACP + 1-tetradecanoyl-sn-glycerol 3-phosphate  (cytosol)
   Genes: LFA_RS05935 and LFA_RS14900

32. 1-tetradecanoyl-sn-glycerol 3-phosphate O-acyltransferase (n-C14:0), EC 2.3.1.51
   H+ + Myristoyl-ACP + 1-tetradecanoyl-sn-glycerol 3-phosphate => ACP + 1,2-ditetradecanoyl-sn-glycerol 3-phosphate  (cytosol)
   Genes: LFA_RS02010 and LFA_RS09445

33. CDP-diacylglycerol synthetase (n-C14:0), EC 2.7.7.41
   CTP + 1,2-ditetradecanoyl-sn-glycerol 3-phosphate <=> PPi + H+ + CDP-1,2-ditetradecanoylglycerol  (cytosol)
   Genes: LFA_RS11960

34. Phosphatidylserine syntase (n-C14:0), EC 2.7.8.8
   L-Serine + CDP-1,2-ditetradecanoylglycerol => CMP + 2 H+ + phosphatidylserine ditetradecanoyl  (cytosol)
   Genes: LFA_RS12065

35. Phosphatidylserine decarboxylase (n-C14:0), EC 4.1.1.65
   2 H+ + phosphatidylserine ditetradecanoyl <=> CO2 + phosphatidylethanolamine ditetradecanoyl  (cytosol)
   Genes: LFA_RS17255

36. Phosphatidylglycerol synthase (n-C14:0), EC 2.7.8.5
   Glycerol-3-phosphate + CDP-1,2-ditetradecanoylglycerol <=> CMP + Phosphatidylglycerophosphate ditetradecanoyl  (cytosol)
   Genes: LFA_RS16130 and LFA_RS13130

37. phosphatidylglycerol phosphate phosphatase (n-C14:0), EC 3.1.3.27
   H2O + Phosphatidylglycerophosphate ditetradecanoyl => Phosphate + H+ + Phosphatidylglycerol ditetradecanoyl  (cytosol)
   Genes: LFA_RS09520

38. diacylglycerol kinase (n-C14:0), EC 2.7.1.107
   ATP + 1,2-Diacyl-sn-glycerol ditetradecanoyl <=> ADP + 1,2-ditetradecanoyl-sn-glycerol 3-phosphate  (cytosol)
   Genes: LFA_RS16290

39. Lysophospholipase L1 (2-acylglycerophosphotidate, n-C14:0) (periplasm), EC 3.1.1.5
   H2O + 1-tetradecanoyl-sn-glycerol 3-phosphate <=> H+ + Glycerol-3-phosphate + Myristic acid  (cytosol)
   Genes: LFA_RS15125

40. glycerol-3-phosphate acyltransferase (C18:1), EC 2.3.1.15
   2 H+ + Glycerol-3-phosphate + Octadecenoyl-ACP => ACP + 1-octadec-11-enoyl-sn-glycerol 3-phosphate  (cytosol)
   Genes: LFA_RS05935 and LFA_RS14900

41. 1-octadec-7-enoyl-sn-glycerol 3-phosphate O-acyltransferase (n-C18:1), EC 2.3.1.51
   H+ + Octadecenoyl-ACP + 1-octadec-11-enoyl-sn-glycerol 3-phosphate => ACP + 1,2-dioctadec-11-enoyl-sn-glycerol 3-phosphate  (cytosol)
   Genes: LFA_RS02010 and LFA_RS09445

42. diacylglycerol kinase (n-C18:1), EC 2.7.1.107
   ATP + 1,2-Diacyl-sn-glycerol dioctadec-11-enoyl <=> ADP + 1,2-dioctadec-11-enoyl-sn-glycerol 3-phosphate  (cytosol)
   Genes: LFA_RS16290

43. CDP-diacylglycerol synthetase (n-C18:1), EC 2.7.7.41
   CTP + 1,2-dioctadec-11-enoyl-sn-glycerol 3-phosphate <=> PPi + H+ + CDP-1,2-dioctadec-11-enoylglycerol  (cytosol)
   Genes: LFA_RS11960

44. Phosphatidylserine syntase (n-C18:1), EC 2.7.8.8
   L-Serine + CDP-1,2-dioctadec-11-enoylglycerol => CMP + 2 H+ + phosphatidylserine dioctadec-11-enoyl  (cytosol)
   Genes: LFA_RS12065

45. Phosphatidylserine decarboxylase (n-C18:1), EC 4.1.1.65
   2 H+ + phosphatidylserine dioctadec-11-enoyl <=> CO2 + phosphatidylethanolamine dioctadec-11-enoyl  (cytosol)
   Genes: LFA_RS17255

46. Phosphatidylglycerol synthase (n-C14:1), EC 2.7.8.5
   Glycerol-3-phosphate + CDP-1,2-ditetradec-7-enoylglycerol <=> CMP + Phosphatidylglycerophosphate ditetradec-7-enoyl  (cytosol)
   Genes: LFA_RS16130 and LFA_RS13130

47. phosphatidylglycerol phosphate phosphatase (n-C14:1), EC 3.1.3.27
   H2O + Phosphatidylglycerophosphate ditetradec-7-enoyl => Phosphate + H+ + Phosphatidylglycerol ditetradec-7-enoyl  (cytosol)
   Genes: LFA_RS09520

48. Lysophospholipase L2 (2-acylglycerophosphotidate, n-C14:0), EC 3.1.1.5
   H2O + 2-tetradecanoyl-sn-glycerol 3-phosphate <=> 2 H+ + Glycerol-3-phosphate + Myristic acid  (cytosol)
   Genes: LFA_RS15125

49. glycerol-3-phosphate acyltransferase (C14:1), EC 2.3.1.15
   2 H+ + Glycerol-3-phosphate + Tetradecenoyl-ACP => ACP + 1-tetradec-7-enoyl-sn-glycerol 3-phosphate  (cytosol)
   Genes: LFA_RS14900 and LFA_RS05935

50. Lysophospholipase L1 (2-acylglycerophosphotidate, n-C14:1) (periplasm), EC 3.1.1.5
   H2O + 1-tetradec-7-enoyl-sn-glycerol 3-phosphate => 2 H+ + Glycerol-3-phosphate + tetradecenoate  (cytosol)
   Genes: LFA_RS15125

51. glycerol-3-phosphate acyltransferase (C16:1), EC 2.3.1.15
   2 H+ + Glycerol-3-phosphate + Hexadecenoyl-ACP => ACP + 1-hexadec-9-enoyl-sn-glycerol 3-phosphate  (cytosol)
   Genes: LFA_RS14900 and LFA_RS05935

52. 1-hexadec-7-enoyl-sn-glycerol 3-phosphate O-acyltransferase (n-C16:1), EC 2.3.1.51
   H+ + Hexadecenoyl-ACP + 1-hexadec-9-enoyl-sn-glycerol 3-phosphate => ACP + 1,2-dihexadec-9-enoyl-sn-glycerol 3-phosphate  (cytosol)
   Genes: LFA_RS02010 and LFA_RS09445

53. CDP-diacylglycerol synthetase (n-C16:1), EC 2.7.7.41
   CTP + 1,2-dihexadec-9-enoyl-sn-glycerol 3-phosphate <=> PPi + H+ + CDP-1,2-dihexadec-9-enoylglycerol  (cytosol)
   Genes: LFA_RS11960

54. Phosphatidylserine syntase (n-C16:1), EC 2.7.8.8
   L-Serine + CDP-1,2-dihexadec-9-enoylglycerol => CMP + 2 H+ + phosphatidylserine dihexadec-9-enoyl  (cytosol)
   Genes: LFA_RS12065

55. Phosphatidylserine decarboxylase (n-C16:1), EC 4.1.1.65
   2 H+ + phosphatidylserine dihexadec-9-enoyl <=> CO2 + phosphatidylethanolamine dihexadec-9enoyl  (cytosol)
   Genes: LFA_RS17255

56. Phosphatidylglycerol synthase (n-C16:1), EC 2.7.8.5
   Glycerol-3-phosphate + CDP-1,2-dihexadec-9-enoylglycerol <=> CMP + Phosphatidylglycerophosphate dihexadec-9-enoyl  (cytosol)
   Genes: LFA_RS16130 and LFA_RS13130

57. phosphatidylglycerol phosphate phosphatase (n-C16:1), EC 3.1.3.27
   H2O + Phosphatidylglycerophosphate dihexadec-9-enoyl => Phosphate + H+ + Phosphatidylglycerol dihexadec-9-enoyl  (cytosol)
   Genes: LFA_RS09520

58. diacylglycerol kinase (n-C16:1), EC 2.7.1.107
   ATP + 1,2-Diacyl-sn-glycerol dihexadec-9-enoyl <=> ADP + 1,2-dihexadec-9-enoyl-sn-glycerol 3-phosphate  (cytosol)
   Genes: LFA_RS16290

59. Lysophospholipase L1 (2-acylglycerophosphotidate, n-C16:1) (periplasm), EC 3.1.1.5
   H2O + 1-hexadec-9-enoyl-sn-glycerol 3-phosphate <=> 2 H+ + Glycerol-3-phosphate + hexadecenoate  (cytosol)
   Genes: LFA_RS15125

60. glycerol-3-phosphate acyltransferase (C16:0), EC 2.3.1.15
   2 H+ + Glycerol-3-phosphate + Palmitoyl-ACP => ACP + 1-hexadecanoyl-sn-glycerol 3-phosphate  (cytosol)
   Genes: LFA_RS14900 and LFA_RS05935

61. 1-hexadecanoyl-sn-glycerol 3-phosphate O-acyltransferase (n-C16:0), EC 2.3.1.51
   H+ + Palmitoyl-ACP + 1-hexadecanoyl-sn-glycerol 3-phosphate => ACP + 1,2-dihexadecanoyl-sn-glycerol 3-phosphate  (cytosol)
   Genes: LFA_RS02010 and LFA_RS09445

62. diacylglycerol kinase (n-C16:0), EC 2.7.1.107
   ATP + 1,2-Diacyl-sn-glycerol dihexadecanoyl <=> ADP + 1,2-dihexadecanoyl-sn-glycerol 3-phosphate  (cytosol)
   Genes: LFA_RS16290

63. CDP-diacylglycerol synthetase (n-C16:0), EC 2.7.7.41
   CTP + 1,2-dihexadecanoyl-sn-glycerol 3-phosphate <=> PPi + H+ + CDP-1,2-dihexadecanoylglycerol  (cytosol)
   Genes: LFA_RS11960

64. Phosphatidylserine syntase (n-C16:0), EC 2.7.8.8
   L-Serine + CDP-1,2-dihexadecanoylglycerol => CMP + 2 H+ + phosphatidylserine dihexadecanoyl  (cytosol)
   Genes: LFA_RS12065

65. Phosphatidylserine decarboxylase (n-C16:0), EC 4.1.1.65
   2 H+ + phosphatidylserine dihexadecanoyl <=> CO2 + phosphatidylethanolamine dihexadecanoyl  (cytosol)
   Genes: LFA_RS17255

66. Lysophospholipase L1 (2-acylglycerophosphoglycerol, n-C16:1) (periplasm), EC 3.1.1.5
   H2O + 1-Acyl-sn-glycero-3-phosphoglycerol hexadec-9-enoyl <=> H+ + Glycerophosphoglycerol + hexadecenoate  (cytosol)
   Genes: LFA_RS15125

67. Glycerophosphodiester phosphodiesterase (Glycerophosphoglycerol), EC 3.1.4.46
   H2O + Glycerophosphoglycerol => H+ + Glycerol-3-phosphate + Glycerol  (cytosol)
   Genes: LFA_RS13010 and LFA_RS17240

68. Lysophospholipase L2 (2-acylglycerophosphoglycerol, n-C12:0), EC 3.1.1.5
   H2O + 2-Acyl-sn-glycero-3-phosphoglycerol dodecanoyl <=> H+ + ddca + Glycerophosphoglycerol  (cytosol)
   Genes: LFA_RS15125

69. Lysophospholipase L1 (2-acylglycerophosphoethanolamine, n-C12:0) (periplasm), EC 3.1.1.5
   H2O + 1-Acyl-sn-glycero-3-phosphoethanolamine dodecanoyl <=> H+ + Glycerophosphoethanolamine + ddca  (cytosol)
   Genes: LFA_RS15125

70. Lysophospholipase L2 (2-acylglycerophosphoethanolamine, n-C18:1), EC 3.1.1.5
   H2O + 2-Acyl-sn-glycero-3-phosphoethanolamine octadec-11-enoyl <=> H+ + Glycerophosphoethanolamine + octadecenoate  (cytosol)
   Genes: LFA_RS15125

71. Lysophospholipase L2 (2-acylglycerophosphoethanolamine, n-C14:0), EC 3.1.1.5
   H2O + 2-Acyl-sn-glycero-3-phosphoethanolamine tetradecanoyl <=> H+ + Glycerophosphoethanolamine + Myristic acid  (cytosol)
   Genes: LFA_RS15125

72. Lysophospholipase L2 (2-acylglycerophosphoethanolamine, n-C18:0), EC 3.1.1.5
   H2O + 2-Acyl-sn-glycero-3-phosphoethanolamine (n-C18:0) <=> H+ + Glycerophosphoethanolamine + ocdca  (cytosol)
   Genes: LFA_RS15125

73. Lysophospholipase L1 (2-acylglycerophosphoethanolamine, n-C14:0) (periplasm), EC 3.1.1.5
   H2O + 1-Acyl-sn-glycero-3-phosphoethanolamine tetradecanoyl <=> H+ + Glycerophosphoethanolamine + Myristic acid  (cytosol)
   Genes: LFA_RS15125

74. sn-Glycero-3-phosphoethanolamine glycerophosphohydrolase, EC 3.1.4.2, 3.1.4.46
   H2O + Glycerophosphoethanolamine => H+ + Glycerol-3-phosphate + Aminoethanol  (cytosol)
   Genes: LFA_RS13010 and LFA_RS17240
   KEGG R01470

75. Lysophospholipase L1 (2-acylglycerophosphoethanolamine, n-C16:0) (periplasm), EC 3.1.1.5
   H2O + 1-Acyl-sn-glycero-3-phosphoethanolamine hexadecanoyl <=> H+ + Palmitate + Glycerophosphoethanolamine  (cytosol)
   Genes: LFA_RS15125

76. Lysophospholipase L1 (2-acylglycerophosphoglycerol, n-C16:0) (periplasm), EC 3.1.1.5
   H2O + 1-Acyl-sn-glycero-3-phosphoglycerol hexadecanoyl <=> H+ + Palmitate + Glycerophosphoglycerol  (cytosol)
   Genes: LFA_RS15125

77. Lysophospholipase L2 (2-acylglycerophosphoglycerol, n-C16:0), EC 3.1.1.5
   H2O + 2-Acyl-sn-glycero-3-phosphoglycerol hexadecanoyl <=> H+ + Palmitate + Glycerophosphoglycerol  (cytosol)
   Genes: LFA_RS15125

78. Lysophospholipase L1 (2-acylglycerophosphoglycerol, n-C18:0) (periplasm), EC 3.1.1.5
   H2O + 1-Acyl-sn-glycero-3-phosphoglycerol octadecanoyl <=> H+ + ocdca + Glycerophosphoglycerol  (cytosol)
   Genes: LFA_RS15125

79. Lysophospholipase L2 (2-acylglycerophosphoglycerol, n-C18:0), EC 3.1.1.5
   H2O + 2-Acyl-sn-glycero-3-phosphoglycerol octadecanoyl <=> H+ + ocdca + Glycerophosphoglycerol  (cytosol)
   Genes: LFA_RS15125

80. Lysophospholipase L1 (2-acylglycerophosphoglycerol, n-C14:1) (periplasm), EC 3.1.1.5
   H2O + 1-Acyl-sn-glycero-3-phosphoglycerol tetradec-7-enoyl <=> H+ + Glycerophosphoglycerol + tetradecenoate  (cytosol)
   Genes: LFA_RS15125

81. Lysophospholipase L2 (2-acylglycerophosphoglycerol, n-C14:0), EC 3.1.1.5
   H2O + 2-Acyl-sn-glycero-3-phosphoglycerol tetradecanoyl <=> H+ + Glycerophosphoglycerol + Myristic acid  (cytosol)
   Genes: LFA_RS15125

82. Lysophospholipase L2 (2-acylglycerophosphoglycerol, n-C18:1), EC 3.1.1.5
   H2O + 2-Acyl-sn-glycero-3-phosphoglycerol octadec-11-enoyl <=> H+ + Glycerophosphoglycerol + octadecenoate  (cytosol)
   Genes: LFA_RS15125

83. Lysophospholipase L1 (2-acylglycerophosphoglycerol, n-C12:0) (periplasm), EC 3.1.1.5
   H2O + 1-Acyl-sn-glycero-3-phosphoglycerol dodecanoyl <=> H+ + ddca + Glycerophosphoglycerol  (cytosol)
   Genes: LFA_RS15125

84. Lysophospholipase L1 (2-acylglycerophosphoglycerol, n-C14:0) (periplasm), EC 3.1.1.5
   H2O + 1-Acyl-sn-glycero-3-phosphoglycerol tetradecanoyl <=> H+ + Glycerophosphoglycerol + Myristic acid  (cytosol)
   Genes: LFA_RS15125

85. Lysophospholipase L1 (2-acylglycerophosphoglycerol, n-C18:1) (periplasm), EC 3.1.1.5
   H2O + 1-Acyl-sn-glycero-3-phosphoglycerol octadec-11-enoyl <=> H+ + Glycerophosphoglycerol + octadecenoate  (cytosol)
   Genes: LFA_RS15125

86. Lysophospholipase L2 (2-acylglycerophosphoglycerol, n-C16:1), EC 3.1.1.5
   H2O + 2-Acyl-sn-glycero-3-phosphoglycerol hexadec-9-enoyl <=> H+ + Glycerophosphoglycerol + hexadecenoate  (cytosol)
   Genes: LFA_RS15125

87. Lysophospholipase L2 (2-acylglycerophosphoethanolamine, n-C16:1), EC 3.1.1.5
   H2O + 2-Acyl-sn-glycero-3-phosphoethanolamine hexadec-9-enoyl <=> H+ + Glycerophosphoethanolamine + hexadecenoate  (cytosol)
   Genes: LFA_RS15125

88. Lysophospholipase L1 (2-acylglycerophosphoethanolamine, n-C14:1) (periplasm), EC 3.1.1.5
   H2O + 1-Acyl-sn-glycero-3-phosphoethanolamine tetradec-7-enoyl <=> H+ + Glycerophosphoethanolamine + tetradecenoate  (cytosol)
   Genes: LFA_RS15125

89. 1-tetradec-7-enoyl-sn-glycerol 3-phosphate O-acyltransferase (n-C14:1), EC 2.3.1.51
   H+ + Tetradecenoyl-ACP + 1-tetradec-7-enoyl-sn-glycerol 3-phosphate => ACP + 1,2-ditetradec-7-enoyl-sn-glycerol 3-phosphate  (cytosol)
   Genes: LFA_RS02010 and LFA_RS09445

90. diacylglycerol kinase (n-C14:1), EC 2.7.1.107
   ATP + 1,2-Diacyl-sn-glycerol ditetradec-7-enoyl <=> ADP + 1,2-ditetradec-7-enoyl-sn-glycerol 3-phosphate  (cytosol)
   Genes: LFA_RS16290

91. CDP-diacylglycerol synthetase (n-C14:1), EC 2.7.7.41
   CTP + 1,2-ditetradec-7-enoyl-sn-glycerol 3-phosphate <=> PPi + H+ + CDP-1,2-ditetradec-7-enoylglycerol  (cytosol)
   Genes: LFA_RS11960

92. Phosphatidylserine syntase (n-C14:1), EC 2.7.8.8
   L-Serine + CDP-1,2-ditetradec-7-enoylglycerol => CMP + 2 H+ + phosphatidylserine ditetradec-7-enoyl  (cytosol)
   Genes: LFA_RS12065

93. Phosphatidylserine decarboxylase (n-C14:1), EC 4.1.1.65
   2 H+ + phosphatidylserine ditetradec-7-enoyl <=> CO2 + phosphatidylethanolamine ditetradec-7-enoyl  (cytosol)
   Genes: LFA_RS17255

94. 1-octadecanoyl-sn-glycerol 3-phosphate O-acyltransferase (n-C18:0), EC 2.3.1.51
   2 H+ + Octadecanoyl-ACP + 1-octadecanoyl-sn-glycerol 3-phosphate => ACP + 1,2-dioctadecanoyl-sn-glycerol 3-phosphate  (cytosol)
   Genes: LFA_RS02010 and LFA_RS09445

95. CDP-diacylglycerol synthetase (n-C18:0), EC 2.7.7.41
   CTP + 1,2-dioctadecanoyl-sn-glycerol 3-phosphate <=> PPi + H+ + CDP-1,2-dioctadecanoylglycerol  (cytosol)
   Genes: LFA_RS11960

96. Phosphatidylserine syntase (n-C18:0), EC 2.7.8.8
   L-Serine + CDP-1,2-dioctadecanoylglycerol => CMP + 2 H+ + phosphatidylserine dioctadecanoyl  (cytosol)
   Genes: LFA_RS12065

97. Phosphatidylserine decarboxylase (n-C18:0), EC 4.1.1.65
   2 H+ + phosphatidylserine dioctadecanoyl <=> CO2 + phosphatidylethanolamine dioctadecanoyl  (cytosol)
   Genes: LFA_RS17255

98. diacylglycerol kinase (n-C18:0), EC 2.7.1.107
   ATP + 1,2-Diacyl-sn-glycerol dioctadecanoyl <=> ADP + 1,2-dioctadecanoyl-sn-glycerol 3-phosphate  (cytosol)
   Genes: LFA_RS16290

99. sn-Glycero-3-phosphocholine glycerophosphohydrolase, EC 3.1.4.2, 3.1.4.46
   H2O + Glycerophosphocholine => H+ + Glycerol-3-phosphate + Choline  (cytosol)
   Genes: LFA_RS13010 and LFA_RS17240
   KEGG R01030

100. Lysophospholipase L2 (2-acylglycerophosphoglycerol, n-C14:1), EC 3.1.1.5
   H2O + 2-Acyl-sn-glycero-3-phosphoglycerol tetradec-7-enoyl => H+ + Glycerophosphoglycerol + tetradecenoate  (cytosol)
   Genes: LFA_RS15125

101. Lysophospholipase L2 (2-acylglycerophosphoethanolamine, n-C14:1), EC 3.1.1.5
   H2O + 2-Acyl-sn-glycero-3-phosphoethanolamine tetradec-7-enoyl => H+ + Glycerophosphoethanolamine + tetradecenoate  (cytosol)
   Genes: LFA_RS15125

102. Lysophospholipase L1 (2-acylglycerophosphoethanolamine, n-C18:0) (periplasm), EC 3.1.1.5
   H2O + H+ + L-2-Lysophosphatidylethanolamine => Glycerophosphoethanolamine + ocdca  (cytosol)
   Genes: LFA_RS15125

103. Lysophospholipase L2 (2-acylglycerophosphotidate, n-C14:1), EC 3.1.1.5
   H2O + 2-tetradec-7-enoyl-sn-glycerol 3-phosphate => 2 H+ + Glycerol-3-phosphate + tetradecenoate  (cytosol)
   Genes: LFA_RS15125

Subsystem: Glycerophospholipid metabolism